KBase model GCF_000185805.1: Purine metabolism
Organism: Thermovibrio ammonificans HB-1
46 reactions and 30 genes.
The model file names no subsystems; reactions are grouped by the subsystem or pathway that their identifiers have in BiGG, VMH, KEGG or MetaCyc, so a group may be only a fragment of its pathway.

reaction | equation | compartment | EC | gene rule | PMID
ATP:adenylylsulfate 3'-phosphotransferase | ATP + APS ⇌ ADP + 3-phosphoadenylylsulfate + H+ | cytosol | 2.7.1.25 | THEAM_RS03375 | -
guanosine-3',5'-bis(diphosphate) 3'-diphosphohydrolase | H2O + Guanosine 3',5'-bis(diphosphate) → PPi + GDP | cytosol | 3.1.7.2 | THEAM_RS00680 | -
ATP:AMP phosphotransferase | ATP + AMP + H+ ⇌ 2 ADP | cytosol | 2.7.4.3 | THEAM_RS01420 | -
1-(5-Phospho-D-ribosyl)-5-amino-4-imidazolecarboxylate carboxy-lyase | H+ + 5'-Phosphoribosyl-4-carboxy-5-aminoimidazole → CO2 + AIR | cytosol | 4.1.1.21 | THEAM_RS01120 or THEAM_RS01120 | -
2-(Formamido)-N1-(5-phosphoribosyl)acetamidine cyclo-ligase (ADP-forming) | ATP + 5'-Phosphoribosylformylglycinamidine ⇌ ADP + Phosphate + H+ + AIR | cytosol | 6.3.3.1 | THEAM_RS07500 | -
2'-Deoxyguanosine 5'-triphosphate:oxydized-thioredoxin 2'-oxidoreductase | GTP + trdrd → H2O + dGTP + trdox | cytosol | 1.17.4.2 | THEAM_RS07895 and THEAM_RS07890 | -
dGTP triphosphohydrolase | H2O + dGTP ⇌ Deoxyguanosine + Triphosphate | cytosol | 3.1.5.1 | THEAM_RS01095 | -
Deoxyguanosine:orthophosphate ribosyltransferase | Phosphate + Deoxyguanosine ⇌ Guanine + deoxyribose-1-phosphate | cytosol | 2.4.2.1, 2.4.2.4 | THEAM_RS03170 | -
guanosine:phosphate alpha-D-ribosyltransferase | Phosphate + Guanosine ⇌ Guanine + Ribose 1-phosphate | cytosol | 2.4.2.1, 2.4.2.15 | THEAM_RS03170 | -
GMP:diphosphate 5-phospho-alpha-D-ribosyltransferase | PRPP + Guanine → PPi + H+ + GMP | cytosol | 2.4.2.22, 2.4.2.7, 2.4.2.8 | THEAM_RS06885 | -
ATP:GMP phosphotransferase | ATP + H+ + GMP ⇌ ADP + GDP | cytosol | 2.7.4.8 | THEAM_RS07080 | -
inosine:phosphate alpha-D-ribosyltransferase | Phosphate + Inosine ⇌ HYXN + Ribose 1-phosphate | cytosol | 2.4.2.1, 2.4.2.15 | THEAM_RS03170 | -
IMP:diphosphate phospho-D-ribosyltransferase | PRPP + HYXN → PPi + H+ + IMP | cytosol | 2.4.2.8 | THEAM_RS06885 | -
IMP:L-aspartate ligase (GDP-forming) | GTP + L-Aspartate + IMP → Phosphate + GDP + 2 H+ + Adenylosuccinate | cytosol | 6.3.4.4 | THEAM_RS00925 | -
N6-(1,2-dicarboxyethyl)AMP AMP-lyase (fumarate-forming) | Adenylosuccinate ⇌ AMP + Fumarate | cytosol | 4.3.2.2 | THEAM_RS05110 | -
1-(5'-Phosphoribosyl)-5-amino-4-(N-succinocarboxamide)-imidazole AMP-lyase | SAICAR ⇌ H+ + Fumarate + AICAR | cytosol | 4.3.2.2 | THEAM_RS05110 | -
10-Formyltetrahydrofolate:5'-phosphoribosyl-5-amino-4-imidazolecarboxamide formyltransferase | 10-Formyltetrahydrofolate + AICAR ⇌ Tetrahydrofolate + FAICAR | cytosol | 2.1.2.3 | THEAM_RS01695 | -
10-Formyltetrahydrofolate:5'-phosphoribosylglycinamide formyltransferase | 10-Formyltetrahydrofolate + GAR ⇌ H+ + Tetrahydrofolate + N-Formyl-GAR | cytosol | 2.1.2.2 | THEAM_RS07495 | -
5'-Phosphoribosylformylglycinamide:L-glutamine amido-ligase (ADP-forming) | H2O + ATP + L-Glutamine + N-Formyl-GAR → ADP + Phosphate + L-Glutamate + H+ + 5'-Phosphoribosylformylglycinamidine | cytosol | 6.3.5.3 | THEAM_RS03660 and THEAM_RS06920 and THEAM_RS03665 | -
IMP 1,2-hydrolase (decyclizing) | H2O + IMP ⇌ FAICAR | cytosol | 2.1.2.3, 3.5.4.10 | THEAM_RS01695 | -
IMP:NAD+ oxidoreductase | H2O + NAD + IMP ⇌ NADH + H+ + XMP | cytosol | 1.1.1.205 | THEAM_RS00745 | -
Xanthosine-5'-phosphate:L-glutamine amido-ligase (AMP-forming) | H2O + ATP + L-Glutamine + XMP → PPi + AMP + L-Glutamate + 3 H+ + GMP | cytosol | 6.3.5.2 | THEAM_RS00890 | -
Deoxyinosine:orthophosphate ribosyltransferase | Phosphate + Deoxyinosine ⇌ HYXN + deoxyribose-1-phosphate | cytosol | 2.4.2.1, 2.4.2.4 | THEAM_RS03170 | -
Deoxyadenosine:orthophosphate ribosyltransferase | Phosphate + Deoxyadenosine ⇌ Adenine + deoxyribose-1-phosphate | cytosol | 2.4.2.1 | THEAM_RS03170 | -
Adenine aminohydrolase | H2O + H+ + Adenine → NH3 + HYXN | cytosol | 3.5.4.2 | THEAM_RS07965 | -
AMP:diphosphate phospho-D-ribosyltransferase | PRPP + Adenine → PPi + AMP + H+ | cytosol | 2.4.2.7, 2.4.2.8 | THEAM_RS03100 | -
Adenosine:phosphate alpha-D-ribosyltransferase | Phosphate + Adenosine ⇌ Adenine + Ribose 1-phosphate | cytosol | 2.4.2.1 | THEAM_RS03170 | -
Xanthosine:orthophosphate ribosyltransferase | Phosphate + Xanthosine ⇌ XAN + Ribose 1-phosphate | cytosol | 2.4.2.-, 2.4.2.1 | THEAM_RS03170 | -
XMP:pyrophosphate phosphoribosyltransferase | PRPP + XAN → PPi + H+ + XMP | cytosol | 2.4.2.22, 2.4.2.8 | THEAM_RS06885 | -
ATP:dGDP phosphotransferase | ATP + dGDP ⇌ ADP + dGTP | cytosol | 2.7.4.6 | THEAM_RS04115 | -
rxn04457 | 5-Hydroxy-2-oxo-4-ureido-2,5-dihydro-1H-imidazole-5-carboxylate → CO2 + (R)-Allantoin | cytosol | - | - | -
5-phosphoribosylamine:diphosphate phospho-alpha-D-ribosyltransferase (glutamate-amidating) | H2O + L-Glutamine + PRPP → PPi + L-Glutamate + H+ + 5-Phosphoribosylamine | cytosol | 2.4.2.14 | THEAM_RS05885 | -
5-Phospho-D-ribosylamine:glycine ligase (ADP-forming) | ATP + Glycine + 5-Phosphoribosylamine → ADP + Phosphate + H+ + GAR | cytosol | 6.3.4.13 | THEAM_RS04745 | -
ATP:GDP phosphotransferase | ATP + GDP ⇌ ADP + GTP | cytosol | 2.7.4.6 | THEAM_RS04115 | -
ATP:(d)GMP phosphotransferase | ATP + H+ + dGMP ⇌ ADP + dGDP | cytosol | 2.7.4.12, 2.7.4.8 | THEAM_RS07080 | -
1-(5-Phosphoribosyl)-5-amino-4-carboxyimidazole:L-aspartate ligase (ADP-forming) | ATP + L-Aspartate + 5'-Phosphoribosyl-4-carboxy-5-aminoimidazole → ADP + Phosphate + H+ + SAICAR | cytosol | 6.3.2.6 | THEAM_RS05880 | -
ATP:IDP phosphotransferase | ATP + IDP ⇌ ADP + ITP | cytosol | 2.7.4.6 | THEAM_RS04115 | -
ADPribose ribophosphohydrolase | H2O + ADPribose → AMP + 2 H+ + ribose-5-phosphate | cytosol | 3.6.1.-, 3.6.1.13, 3.6.1.21 | THEAM_RS08800 | -
2'-Deoxyadenosine 5'-diphosphate:oxidized-thioredoxin 2'-oxidoreductase | ADP + trdrd → H2O + dADP + trdox | cytosol | 1.17.4.1 | THEAM_RS07835 or THEAM_RS07845 | -
ATP:dAMP phosphotransferase | ATP + H+ + dAMP ⇌ ADP + dADP | cytosol | 2.7.4.11, 2.7.4.3 | THEAM_RS01420 | -
ATP:dADP phosphotransferase | ATP + dADP ⇌ ADP + dATP | cytosol | 2.7.4.6 | THEAM_RS04115 | -
ATP:GTP 3'-diphosphotransferase | ATP + GTP ⇌ AMP + 2 H+ + Guanosine 5'-triphosphate,3'-diphosphate | cytosol | 2.7.6.5 | THEAM_RS00680 | -
2'-Deoxyguanosine 5'-diphosphate:oxidized-thioredoxin 2'-oxidoreductase | GDP + trdrd → H2O + dGDP + trdox | cytosol | 1.17.4.1 | THEAM_RS07835 or THEAM_RS07845 | -
Deoxyadenosine aminohydrolase | H2O + H+ + Deoxyadenosine → NH3 + Deoxyinosine | cytosol | 3.5.4.4 | THEAM_RS00965 | -
Adenosine aminohydrolase | H2O + H+ + Adenosine → NH3 + Inosine | cytosol | 3.5.4.4 | THEAM_RS00965 | -
2'-Deoxyadenosine 5'-triphosphate:oxydized-thioredoxin 2'-oxidoreductase | ATP + trdrd → H2O + dATP + trdox | cytosol | 1.17.4.2 | THEAM_RS07895 and THEAM_RS07890 | -